Pathway: Nucleotide metabolism - Fructilactobacillus ixorae
KEGG pathway fix01232
Organism: Fructilactobacillus ixorae (Prokaryotes > Bacteria > Bacilli > Fructilactobacillus)
Projected from a reference pathway through KEGG orthologs, so not all of it need apply to this organism.
Class: Pathway map

Guanine ribonucleotide biosynthesis, IMP => GDP,GTP (module M00050, partly present)
1. IMP => Xanthosine 5'-phosphate. IMP + NAD+ + H2O <=> Xanthosine 5'-phosphate + NADH + H+ (R01130, EC 1.1.1.205). Catalysed by IMP dehydrogenase: M8332_00440.
2. Xanthosine 5'-phosphate => GMP. ATP + Xanthosine 5'-phosphate + Ammonia <=> AMP + Diphosphate + GMP (R01230, EC 6.3.5.2). Catalysed by GMP synthase (glutamine-hydrolysing): guaA (M8332_00435). Alternatively: ATP + Xanthosine 5'-phosphate + L-Glutamine + H2O <=> AMP + Diphosphate + GMP + L-Glutamate (R01231, EC 6.3.5.2). Catalysed by GMP synthase (glutamine-hydrolysing): guaA.
3. GMP <=> GDP. ATP + GMP <=> ADP + GDP (R00332, EC 2.7.4.8). Catalysed by guanylate kinase: gmk (M8332_03290), M8332_05555.
4. GDP <=> GTP. Reaction R00330. No gene is listed for this step.

Deoxyribonucleotide biosynthesis, ADP/GDP/CDP/UDP => dATP/dGTP/dCTP/dUTP (module M00053, partly present)
1. ADP => dADP. dADP + Thioredoxin disulfide + H2O <=> Thioredoxin + ADP (R02017, EC 1.17.4.1). Catalysed by ribonucleoside-diphosphate reductase alpha chain: nrdE (M8332_01690); ribonucleoside-diphosphate reductase beta chain: nrdF (M8332_01685).
2. dADP <=> dATP. Reaction R01137. No gene is listed for this step.
3. New starting compound: GDP => dGDP. dGDP + Thioredoxin disulfide + H2O <=> GDP + Thioredoxin (R02019, EC 1.17.4.1). Catalysed by ribonucleoside-diphosphate reductase alpha chain: nrdE; ribonucleoside-diphosphate reductase beta chain: nrdF.
4. dGDP <=> dGTP. Reaction R01857. No gene is listed for this step.
5. New starting compound: CDP => dCDP. dCDP + Thioredoxin disulfide + H2O <=> Thioredoxin + CDP (R02024, EC 1.17.4.1). Catalysed by ribonucleoside-diphosphate reductase alpha chain: nrdE; ribonucleoside-diphosphate reductase beta chain: nrdF.
6. dCDP <=> dCTP. Reaction R02326. No gene is listed for this step.
7. New starting compound: UDP <=> dUDP. dUDP + Thioredoxin disulfide + H2O <=> Thioredoxin + UDP (R02018, EC 1.17.4.1). Catalysed by ribonucleoside-diphosphate reductase alpha chain: nrdE; ribonucleoside-diphosphate reductase beta chain: nrdF.
8. dUDP <=> dUTP. Reaction R02331. No gene is listed for this step.

Pyrimidine deoxyribonucleotide biosynthesis, UDP => dTTP (module M00938, partly present)
1. UDP <=> dUDP. Reaction R02018 (nrdE, nrdF), as in step 7 of module M00053.
2. dUDP <=> dUTP. Reaction R02331. No gene is listed for this step.
3. dUTP => dUMP. dUTP + H2O <=> dUMP + Diphosphate (R02100, EC 3.6.1.23). Catalysed by dUTP diphosphatase: M8332_01585.
4. dUMP => dTMP. dUMP + 5,10-Methylenetetrahydrofolate <=> Dihydrofolate + dTMP (R02101, EC 2.1.1.45). Catalysed by thymidylate synthase: M8332_03670.
5. dTMP => dTDP. ATP + dTMP <=> ADP + dTDP (R02094, EC 2.7.4.9). Catalysed by dTMP kinase: tmk (M8332_01740).
6. dTDP <=> dTTP. Reaction R02093. No gene is listed for this step.

Adenine ribonucleotide biosynthesis, IMP => ADP,ATP (module M00049, partly present)
1. IMP => N6-(1,2-Dicarboxyethyl)-AMP. GTP + IMP + L-Aspartate <=> GDP + Orthophosphate + N6-(1,2-Dicarboxyethyl)-AMP (R01135, EC 6.3.4.4). Catalysed by adenylosuccinate synthase: M8332_00755.
2. N6-(1,2-Dicarboxyethyl)-AMP => AMP. N6-(1,2-Dicarboxyethyl)-AMP <=> Fumarate + AMP (R01083, EC 4.3.2.2). Catalysed by adenylosuccinate lyase: purB (M8332_00760).
3. AMP <=> ADP. ATP + AMP <=> 2 ADP (R00127, EC 2.7.4.3). Catalysed by adenylate kinase: M8332_05130.
4. ADP <=> ATP. Reaction R00331. No gene is listed for this step.

Pyrimidine ribonucleotide biosynthesis, UMP => UDP/UTP,CDP/CTP (module M00052, partly present)
1. UMP <=> UDP. ATP + UMP <=> ADP + UDP (R00158, EC 2.7.4.22). Catalysed by uridylate kinase: pyrH (M8332_04030).
2. UDP <=> UTP. Reaction R00156. No gene is listed for this step.
3. UTP => CTP. ATP + UTP + Ammonia <=> ADP + Orthophosphate + CTP (R00571, EC 6.3.4.2). Catalysed by CTP synthase: M8332_01370. Alternatively: ATP + UTP + L-Glutamine + H2O <=> ADP + Orthophosphate + CTP + L-Glutamate (R00573, EC 6.3.4.2). Catalysed by CTP synthase: M8332_01370.
4. CTP <=> CDP. Reaction R00570. No gene is listed for this step.

Further reactions
  Adenosine => Inosine. Adenosine + H2O <=> Inosine + Ammonia (R01560, EC 3.5.4.4). Catalysed by adenosine deaminase: add (M8332_05570).
  Adenine <=> AMP. AMP + Diphosphate <=> Adenine + 5-Phospho-alpha-D-ribose 1-diphosphate (R00190, EC 2.4.2.7). Catalysed by adenine phosphoribosyltransferase: M8332_04260.
  Hypoxanthine => IMP. IMP + Diphosphate <=> Hypoxanthine + 5-Phospho-alpha-D-ribose 1-diphosphate (R01132, EC 2.4.2.8). Catalysed by hypoxanthine phosphoribosyltransferase: hpt (M8332_01455).
  GMP => IMP. IMP + Ammonia + NADP+ <=> GMP + NADPH + H+ (R01134, EC 1.7.1.7). Catalysed by GMP reductase: M8332_00065.
  Guanine => GMP. GMP + Diphosphate <=> Guanine + 5-Phospho-alpha-D-ribose 1-diphosphate (R01229, EC 2.4.2.22, 2.4.2.8). Catalysed by hypoxanthine phosphoribosyltransferase: hpt; xanthine phosphoribosyltransferase: M8332_05265.
  dGMP <=> dGDP. ATP + dGMP <=> ADP + dGDP (R02090, EC 2.7.4.8). Catalysed by guanylate kinase: gmk, M8332_05555.
  Uracil => UMP. UMP + Diphosphate <=> Uracil + 5-Phospho-alpha-D-ribose 1-diphosphate (R00966, EC 2.4.2.9). Catalysed by uracil phosphoribosyltransferase: upp (M8332_02400); pyrimidine operon attenuation protein / uracil phosphoribosyltransferase: pyrR (M8332_03520).
  Uridine => UMP. ATP + Uridine <=> ADP + UMP (R00964, EC 2.7.1.48). Catalysed by uridine kinase: udk (M8332_03165).
  Uridine => UMP. GTP + Uridine <=> GDP + UMP (R00968, EC 2.7.1.48). Catalysed by uridine kinase: udk.
  Cytidine => CMP. ATP + Cytidine <=> ADP + CMP (R00513, EC 2.7.1.48). Catalysed by uridine kinase: udk.
  CMP <=> CDP. ATP + CMP <=> ADP + CDP (R00512, EC 2.7.4.25). Catalysed by CMP/dCMP kinase: cmk (M8332_03705).
  Cytidine => CMP. GTP + Cytidine <=> GDP + CMP (R00517, EC 2.7.1.48). Catalysed by uridine kinase: udk.
  dCMP => dUMP. dCMP + H2O <=> dUMP + Ammonia (R01663, EC 3.5.4.12). Catalysed by dCMP deaminase: M8332_04350.
  dUMP => dUDP. ATP + dUMP <=> ADP + dUDP (R02098, EC 2.7.4.9). Catalysed by dTMP kinase: tmk.
  Deoxyuridine => dUMP. ATP + Deoxyuridine <=> ADP + dUMP (R02099, EC 2.7.1.21). Catalysed by thymidine kinase: M8332_02375.
  dCMP <=> dCDP. ATP + dCMP <=> ADP + dCDP (R01665, EC 2.7.4.25). Catalysed by CMP/dCMP kinase: cmk.
  Thymidine => dTMP. ATP + Thymidine <=> ADP + dTMP (R01567, EC 2.7.1.21). Catalysed by thymidine kinase: M8332_02375.
  Xanthine => Xanthosine 5'-phosphate. Xanthosine 5'-phosphate + Diphosphate <=> Xanthine + 5-Phospho-alpha-D-ribose 1-diphosphate (R02142, EC 2.4.2.22, 2.4.2.8). Catalysed by hypoxanthine phosphoribosyltransferase: hpt; xanthine phosphoribosyltransferase: M8332_05265.
  XTP => Xanthosine 5'-phosphate. XTP + H2O <=> Xanthosine 5'-phosphate + Diphosphate (R02720, EC 3.6.1.66). Catalysed by XTP/dITP diphosphohydrolase: M8332_02710.
  dITP => 2'-Deoxyinosine 5'-phosphate. dITP + H2O <=> 2'-Deoxyinosine 5'-phosphate + Diphosphate (R03531, EC 3.6.1.66). Catalysed by XTP/dITP diphosphohydrolase: M8332_02710.
  dAMP <=> dADP. ATP + dAMP <=> ADP + dADP (R01547, EC 2.7.4.3). Catalysed by adenylate kinase: M8332_05130.
  Deoxyadenosine => Deoxyinosine. Deoxyadenosine + H2O <=> Deoxyinosine + Ammonia (R02556, EC 3.5.4.4). Catalysed by adenosine deaminase: add.
